Vitamin A metabolism in Escherichia coli DEC3B
Subsystem of AGORA2 Escherichia coli DEC3B, a genome-scale metabolic model of Escherichia coli DEC3B, version 2.01. It holds 4 reactions and 9 genes.

- NAD+ + All-trans-Retinol <-> H+ + NADH + All-trans-Retinal in the cytosol. Retinol Dehydrogenase (All-Trans) (EC 1.1.1.1, 1.1.1.105), encoded by BE79_RS01270 or BE79_RS16200 or BE79_RS04640 or BE79_RS23700 or BE79_RS17430. Rhea 21287; KEGG R02124; MetaNetX MNXR103439.
- All-trans-Retinol <-> 11-cis-retinol in the cytosol. Retinol Isomerase (11-Cis) (EC 5.2.1.7), encoded by WP_001216325.1. MetaNetX MNXR104002.
- Palmitoyl-CoA (n-C16:0CoA) + 11-cis-retinol <-> 11-Cis-Retinyl-Palmitate + CoA in the cytosol. Long-Chain-Alcohol O-Fatty-Acyltransferase (EC 2.3.1.75, 2.3.1.76, 2.3.1.135), encoded by WP_000582946.1 or BE79_RS10935 or WP_000086716.1. KEGG R08381.
- Acyl coenzyme A + All-trans-Retinol <-> Retinyl Ester + CoA + H+ in the cytosol. Acyl-CoA:retinol O-acyltransferase, encoded by WP_000086716.1 or BE79_RS10935 or WP_000582946.1.